KBase model GCF_000196495.1: Lysine biosynthesis
Organism: Aliivibrio salmonicida LFI1238
9 reactions and 6 genes.
The model file names no subsystems; reactions are grouped by the subsystem or pathway that their identifiers have in BiGG, VMH, KEGG or MetaCyc, so a group may be only a fragment of its pathway.

1. rxn03012, EC 3.5.99.-
   L-2-Amino-6-oxopimelate -> H2O + H+ + tetrahydrodipicolinate  (cytosol)

2. Succinyl-CoA:2,3,4,5-tetrahydropyridine-2,6-dicarboxylate N-succinyltransferase, EC 2.3.1.117
   H2O + Succinyl-CoA + tetrahydrodipicolinate <-> CoA + N-Succinyl-L-2-amino-6-oxopimelate  (cytosol)
   Genes: VSAL_RS03815

3. N-Succinyl-L-2,6-diaminoheptanedioate:2-oxoglutarate amino-transferase, EC 2.6.1.17
   2-Oxoglutarate + N-Succinyl-L-2,6-diaminopimelate <-> L-Glutamate + N-Succinyl-L-2-amino-6-oxopimelate  (cytosol)
   Genes: VSAL_RS14325

4. N-Succinyl-LL-2,6-diaminoheptanedioate amidohydrolase, EC 3.5.1.18
   H2O + N-Succinyl-L-2,6-diaminopimelate <-> Succinate + LL-2,6-Diaminopimelate  (cytosol)
   Genes: VSAL_RS12425

5. LL-2,6-Diaminoheptanedioate 2-epimerase, EC 5.1.1.7
   LL-2,6-Diaminopimelate <-> meso-2,6-Diaminopimelate  (cytosol)
   Genes: VSAL_RS00900

6. UDP-N-acetylmuramoyl-L-alanyl-D-glutamate:(L)-meso-2,6-diaminoheptanedioate gamma-ligase (ADP-forming), EC 6.3.2.13
   ATP + meso-2,6-Diaminopimelate + UDP-N-acetylmuramoyl-L-alanyl-D-glutamate -> ADP + Phosphate + H+ + UDP-N-acetylmuramoyl-L-alanyl-D-gamma-glutamyl-meso-2-6-diaminopimelate  (cytosol)
   Genes: VSAL_RS13885

7. UDP-N-acetylmuramoyl-L-alanyl-D-glutamyl-meso-2,6-diaminoheptanedioate:D-alanyl-D-alanine ligase(ADP-forming), EC 6.3.2.10, 6.3.2.15
   ATP + Ala-Ala + UDP-N-acetylmuramoyl-L-alanyl-D-gamma-glutamyl-meso-2-6-diaminopimelate -> ADP + Phosphate + H+ + UDP-N-acetylmuramoyl-L-alanyl-D-glutamyl-6-carboxy-L-lysyl-D-alanyl- D-alanine  (cytosol)

8. meso-2,6-diaminoheptanedioate carboxy-lyase (L-lysine-forming), EC 4.1.1.20
   H+ + meso-2,6-Diaminopimelate -> CO2 + L-Lysine  (cytosol)
   Genes: VSAL_RS00895

9. 2,3,4,5-Tetrahydrodipicolinate:NADP+ oxidoreductase, EC 1.3.1.26
   NADPH + H+ + Dihydrodipicolinate -> NADP + tetrahydrodipicolinate  (cytosol)